Cardiolipin Biosynthesis CL(18:1(9Z)/20:4(5Z,8Z,11Z,14Z)/22:5(7Z,10Z,13Z,16Z,19Z)/20:3(11Z,14Z,17Z)) (SMP0654583)

Organism: Rattus norvegicus
Category: Metabolite Pathway / Metabolic

Summary
Cardiolipin (CL) is an important component of the inner mitochondrial membrane where it constitutes about 20% of the total lipid composition. It is essential for the optimal function of numerous enzymes that are involved in mitochondrial energy metabolism (Wikipedia). Cardiolipin biosynthesis occurs mainly in the mitochondria, but there also exists an alternative synthesis route for CDP-diacylglycerol that takes place in the endoplasmic reticulum. This second route may supplement this pathway. All membrane-localized enzymes are coloured dark green in the image. First, dihydroxyacetone phosphate (or glycerone phosphate) from glycolysis is used by the cytosolic enzyme glycerol-3-phosphate dehydrogenase [NAD(+)] to synthesize sn-glycerol 3-phosphate. Second, the mitochondrial outer membrane enzyme glycerol-3-phosphate acyltransferase esterifies an acyl-group to the sn-1 position of sn-glycerol 3-phosphate to form 1-acyl-sn-glycerol 3-phosphate (lysophosphatidic acid or LPA). Third, the enzyme 1-acyl-sn-glycerol-3-phosphate acyltransferase converts LPA into phosphatidic acid (PA or 1,2-diacyl-sn-glycerol 3-phosphate) by esterifying an acyl-group to the sn-2 position of the glycerol backbone. PA is then transferred to the inner mitochondrial membrane to continue cardiolipin synthesis. Fourth, magnesium-dependent phosphatidate cytidylyltransferase catalyzes the conversion of PA into CDP-diacylglycerol. Fifth, CDP-diacylglycerol--glycerol-3-phosphate 3-phosphatidyltransferase synthesizes phosphatidylglycerophosphate (PGP). Sixth, phosphatidylglycerophosphatase and protein-tyrosine phosphatase dephosphorylates PGP to form phosphatidylglycerol (PG). Last, cardiolipin synthase catalyzes the synthesis of cardiolipin by transferring a phosphatidyl group from a second CDP-diacylglycerol to PG. It requires a divalent metal cation cofactor.

References
PMID 15057822, PMID 22673903, PMID 15489334, PMID 15632090